Glycerophospholipid metabolism in an organism or community that the file does not name (part 1 of 2)
Subsystem of EColiGenomeScale (ECGS) (klamt-lab/CommModelPy), a genome-scale metabolic model of an organism or community that the file does not name. It holds 248 reactions.
The model file names no subsystems; reactions are grouped by the subsystem or pathway that their identifiers have in BiGG, VMH, KEGG or MetaCyc, so a group may be only a fragment of its pathway.

1. Acyl-(acyl carrier protein):phosphate acyltransferase (C12:0)
   Dodecanoyl-ACP(n-C12:0ACP) + H+ + Phosphate → acylcarrierprotein + Dodecanoly-phosphate(n-C12:0)  (cytosol)

2. Acyl-phosphate:glycerol-3-phosphate acyltransferase (C12:0)
   Dodecanoly-phosphate(n-C12:0) + Glycerol3-phosphate → 1-dodecanoyl-sn-glycerol3-phosphate + H+ + Phosphate  (cytosol)

3. 1-tetradecanoyl-sn-glycerol 3-phosphate O-acyltransferase (n-C12:0), EC 2.3.1.51
   1-dodecanoyl-sn-glycerol3-phosphate + Dodecanoyl-ACP(n-C12:0ACP) → acylcarrierprotein + 1,2-didodecanoyl-sn-glycerol3-phosphate  (cytosol)

4. CDP-diacylglycerol synthetase (n-C12:0), EC 2.7.7.41
   CTP + H+ + 1,2-didodecanoyl-sn-glycerol3-phosphate → CDP-1,2-didodecanoylglycerol + Diphosphate  (cytosol)

5. CDP-Diacylglycerol pyrophostatase (n-C12:0), EC 3.6.1.26
   CDP-1,2-didodecanoylglycerol + H2O → CMP + 2 H+ + 1,2-didodecanoyl-sn-glycerol3-phosphate  (cytosol)

6. Phosphatidate phosphatase (n-C12:0)
   H2O + 1,2-didodecanoyl-sn-glycerol3-phosphate → 1,2-Diacyl-sn-glycerol(didodecanoyl,n-C12:0) + Phosphate  (cytosol)

7. Diacylglycerol kinase (n-C12:0)
   1,2-Diacyl-sn-glycerol(didodecanoyl,n-C12:0) + ATP → ADP + H+ + 1,2-didodecanoyl-sn-glycerol3-phosphate  (cytosol)

8. Phosphatidylglycerol synthase (n-C12:0), EC 2.7.8.5
   CDP-1,2-didodecanoylglycerol + Glycerol3-phosphate → CMP + H+ + Phosphatidylglycerophosphate(didodecanoyl,n-C12:0)  (cytosol)

9. Phosphatidylglycerol phosphate phosphatase (n-C14:0), EC 3.1.3.27
   H2O + Phosphatidylglycerophosphate(didodecanoyl,n-C12:0) → Phosphatidylglycerol(didodecanoyl,n-C12:0) + Phosphate  (cytosol)

10. Lysophospholipase L2 (acyltransferase, 2-acyl-glycerophosphoethanolamine, n-C12:0)
   2-Acyl-sn-glycero-3-phosphoethanolamine(n-C12:0) + Phosphatidylglycerol(didodecanoyl,n-C12:0) → acylphosphatidylglycerol(n-C12:0) + sn-Glycero-3-phosphoethanolamine  (cytosol)

11. Glycerophosphodiester phosphodiesterase (Glycerophosphoethanolamine), EC 3.1.4.2, 3.1.4.46
   sn-Glycero-3-phosphoethanolamine + H2O → Ethanolamine + Glycerol3-phosphate + H+  (cytosol)

12. Acyl-phosphate:glycerol-3-phosphate acyltransferase (C14:0)
   Glycerol3-phosphate + Tetradecanoyl-phosphate(n-C14:0) → 1-tetradecanoyl-sn-glycerol3-phosphate + H+ + Phosphate  (cytosol)

13. 1-tetradecanoyl-sn-glycerol 3-phosphate O-acyltransferase (n-C14:0), EC 2.3.1.51
   1-tetradecanoyl-sn-glycerol3-phosphate + Myristoyl-ACP(n-C14:0ACP) → acylcarrierprotein + 1,2-ditetradecanoyl-sn-glycerol3-phosphate  (cytosol)

14. CDP-diacylglycerol synthetase (n-C14:0), EC 2.7.7.41
   CTP + H+ + 1,2-ditetradecanoyl-sn-glycerol3-phosphate → CDP-1,2-ditetradecanoylglycerol + Diphosphate  (cytosol)

15. CDP-Diacylglycerol pyrophostatase (n-C14:0), EC 3.6.1.26
   CDP-1,2-ditetradecanoylglycerol + H2O → CMP + 2 H+ + 1,2-ditetradecanoyl-sn-glycerol3-phosphate  (cytosol)

16. Phosphatidate phosphatase (n-C14:0)
   H2O + 1,2-ditetradecanoyl-sn-glycerol3-phosphate → 1,2-Diacyl-sn-glycerol(ditetradecanoyl,n-C14:0) + Phosphate  (cytosol)

17. Diacylglycerol kinase (n-C14:0)
   1,2-Diacyl-sn-glycerol(ditetradecanoyl,n-C14:0) + ATP → ADP + H+ + 1,2-ditetradecanoyl-sn-glycerol3-phosphate  (cytosol)

18. Phosphatidylglycerol synthase (n-C14:0)
   CDP-1,2-ditetradecanoylglycerol + Glycerol3-phosphate → CMP + H+ + Phosphatidylglycerophosphate(ditetradecanoyl,n-C14:0)  (cytosol)

19. Phosphatidylglycerol phosphate phosphatase (n-C14:0)
   H2O + Phosphatidylglycerophosphate(ditetradecanoyl,n-C14:0) → Phosphatidylglycerol(ditetradecanoyl,n-C14:0) + Phosphate  (cytosol)

20. Lysophospholipase L2 (acyltransferase, 2-acyl-glycerophosphoethanolamine, n-C14:0)
   2-Acyl-sn-glycero-3-phosphoethanolamine(n-C14:0) + Phosphatidylglycerol(ditetradecanoyl,n-C14:0) → acylphosphatidylglycerol(n-C14:0) + sn-Glycero-3-phosphoethanolamine  (cytosol)

21. Lysophospholipase L2 (acyltransferase, 2-acyl-glycerophosphoglycerol, n-C14:0)
   2-Acyl-sn-glycero-3-phosphoglycerol(n-C14:0) + Phosphatidylglycerol(ditetradecanoyl,n-C14:0) → acylphosphatidylglycerol(n-C14:0) + Glycerophosphoglycerol  (cytosol)

22. Glycerophosphodiester phosphodiesterase (Glycerophosphoglycerol), EC 3.1.4.46
   Glycerophosphoglycerol + H2O → Glycerol + Glycerol3-phosphate + H+  (cytosol)

23. Acyl-phosphate:glycerol-3-phosphate acyltransferase (C14:1)
   Glycerol3-phosphate + Tetradecanoyl-phosphate(n-C14:1) → 1-tetradec-7-enoyl-sn-glycerol3-phosphate + H+ + Phosphate  (cytosol)

24. 1-tetradec-7-enoyl-sn-glycerol 3-phosphate O-acyltransferase (n-C14:1), EC 2.3.1.51
   1-tetradec-7-enoyl-sn-glycerol3-phosphate + cis-tetradec-7-enoyl-[acyl-carrierprotein](n-C14:1) → acylcarrierprotein + 1,2-ditetradec-7-enoyl-sn-glycerol3-phosphate  (cytosol)

25. CDP-diacylglycerol synthetase (n-C14:1), EC 2.7.7.41
   CTP + H+ + 1,2-ditetradec-7-enoyl-sn-glycerol3-phosphate → CDP-1,2-ditetradec-7-enoylglycerol + Diphosphate  (cytosol)

26. CDP-Diacylglycerol pyrophostatase (n-C14:1), EC 3.6.1.26
   CDP-1,2-ditetradec-7-enoylglycerol + H2O → CMP + 2 H+ + 1,2-ditetradec-7-enoyl-sn-glycerol3-phosphate  (cytosol)

27. Phosphatidate phosphatase (n-C14:1)
   H2O + 1,2-ditetradec-7-enoyl-sn-glycerol3-phosphate → 1,2-Diacyl-sn-glycerol(ditetradec-7-enoyl,n-C14:1) + Phosphate  (cytosol)

28. Diacylglycerol kinase (n-C14:1)
   1,2-Diacyl-sn-glycerol(ditetradec-7-enoyl,n-C14:1) + ATP → ADP + H+ + 1,2-ditetradec-7-enoyl-sn-glycerol3-phosphate  (cytosol)

29. Phosphatidylglycerol synthase (n-C14:1)
   CDP-1,2-ditetradec-7-enoylglycerol + Glycerol3-phosphate → CMP + H+ + Phosphatidylglycerophosphate(ditetradec-7-enoyl,n-C14:1)  (cytosol)

30. Phosphatidylglycerol phosphate phosphatase (n-C14:1)
   H2O + Phosphatidylglycerophosphate(ditetradec-7-enoyl,n-C14:1) → Phosphatidylglycerol(ditetradec-7-enoyl,n-C14:1) + Phosphate  (cytosol)

31. Lysophospholipase L2 (acyltransferase, 2-acyl-glycerophosphoethanolamine, n-C14:1)
   2-Acyl-sn-glycero-3-phosphoethanolamine(n-C14:1) + Phosphatidylglycerol(ditetradec-7-enoyl,n-C14:1) → acylphosphatidylglycerol(n-C14:1) + sn-Glycero-3-phosphoethanolamine  (cytosol)

32. Lysophospholipase L2 (acyltransferase, 2-acyl-glycerophosphoglycerol, n-C14:1)
   2-Acyl-sn-glycero-3-phosphoglycerol(n-C14:1) + Phosphatidylglycerol(ditetradec-7-enoyl,n-C14:1) → acylphosphatidylglycerol(n-C14:1) + Glycerophosphoglycerol  (cytosol)

33. Phosphatidylserine syntase (n-C14:1)
   CDP-1,2-ditetradec-7-enoylglycerol + L-Serine → CMP + H+ + phosphatidylserine(ditetradec-7-enoyl,n-C14:1)  (cytosol)

34. Phosphatidylserine decarboxylase (n-C14:1)
   H+ + phosphatidylserine(ditetradec-7-enoyl,n-C14:1) → CO2 + phosphatidylethanolamine(ditetradec-7-enoyl,n-C14:1)  (cytosol)

35. Acyl-phosphate:glycerol-3-phosphate acyltransferase (C16:0)
   Glycerol3-phosphate + Hexadecanoyl-phosphate(n-C16:0) → 1-hexadecanoyl-sn-glycerol3-phosphate + H+ + Phosphate  (cytosol)

36. 1-hexadecanoyl-sn-glycerol 3-phosphate O-acyltransferase (n-C16:0), EC 2.3.1.51
   1-hexadecanoyl-sn-glycerol3-phosphate + Palmitoyl-ACP(n-C16:0ACP) → acylcarrierprotein + 1,2-dihexadecanoyl-sn-glycerol3-phosphate  (cytosol)

37. CDP-diacylglycerol synthetase (n-C16:0), EC 2.7.7.41
   CTP + H+ + 1,2-dihexadecanoyl-sn-glycerol3-phosphate → CDP-1,2-dihexadecanoylglycerol + Diphosphate  (cytosol)

38. CDP-Diacylglycerol pyrophostatase (n-C16:0), EC 3.6.1.26
   CDP-1,2-dihexadecanoylglycerol + H2O → CMP + 2 H+ + 1,2-dihexadecanoyl-sn-glycerol3-phosphate  (cytosol)

39. Phosphatidate phosphatase (n-C16:0), EC 3.1.3.4
   H2O + 1,2-dihexadecanoyl-sn-glycerol3-phosphate → 1,2-Diacyl-sn-glycerol(dihexadecanoyl,n-C16:0) + Phosphate  (cytosol)

40. Diacylglycerol kinase (n-C16:0), EC 2.7.1.107
   1,2-Diacyl-sn-glycerol(dihexadecanoyl,n-C16:0) + ATP → ADP + H+ + 1,2-dihexadecanoyl-sn-glycerol3-phosphate  (cytosol)

41. Phosphatidylglycerol synthase (n-C16:0), EC 2.7.8.5
   CDP-1,2-dihexadecanoylglycerol + Glycerol3-phosphate → CMP + H+ + Phosphatidylglycerophosphate(dihexadecanoyl,n-C16:0)  (cytosol)

42. Phosphatidylglycerol phosphate phosphatase (n-C16:0), EC 3.1.3.27
   H2O + Phosphatidylglycerophosphate(dihexadecanoyl,n-C16:0) → Phosphatidylglycerol(dihexadecanoyl,n-C16:0) + Phosphate  (cytosol)

43. Lysophospholipase L2 (acyltransferase, 2-acyl-glycerophosphoethanolamine, n-C16:0)
   2-Acyl-sn-glycero-3-phosphoethanolamine(n-C16:0) + Phosphatidylglycerol(dihexadecanoyl,n-C16:0) → acylphosphatidylglycerol(n-C16:0) + sn-Glycero-3-phosphoethanolamine  (cytosol)

44. Lysophospholipase L2 (acyltransferase, 2-acyl-glycerophosphoglycerol, n-C16:0)
   2-Acyl-sn-glycero-3-phosphoglycerol(n-C16:0) + Phosphatidylglycerol(dihexadecanoyl,n-C16:0) → acylphosphatidylglycerol(n-C16:0) + Glycerophosphoglycerol  (cytosol)

45. Phosphatidylserine syntase (n-C16:0), EC 2.7.8.8
   CDP-1,2-dihexadecanoylglycerol + L-Serine → CMP + H+ + phosphatidylserine(dihexadecanoyl,n-C16:0)  (cytosol)

46. Phosphatidylserine decarboxylase (n-C16:0), EC 4.1.1.65
   H+ + phosphatidylserine(dihexadecanoyl,n-C16:0) → CO2 + phosphatidylethanolamine(dihexadecanoyl,n-C16:0)  (cytosol)

47. Acyl-phosphate:glycerol-3-phosphate acyltransferase (C16:1)
   Glycerol3-phosphate + Hexadecanoyl-phosphate(n-C16:1) → 1-hexadec-9-enoyl-sn-glycerol3-phosphate + H+ + Phosphate  (cytosol)

48. 1-hexadec-7-enoyl-sn-glycerol 3-phosphate O-acyltransferase (n-C16:1), EC 2.3.1.51
   1-hexadec-9-enoyl-sn-glycerol3-phosphate + cis-hexadec-9-enoyl-[acyl-carrierprotein](n-C16:1) → acylcarrierprotein + 1,2-dihexadec-9-enoyl-sn-glycerol3-phosphate  (cytosol)

49. CDP-diacylglycerol synthetase (n-C16:1), EC 2.7.7.41
   CTP + H+ + 1,2-dihexadec-9-enoyl-sn-glycerol3-phosphate → CDP-1,2-dihexadec-9-enoylglycerol + Diphosphate  (cytosol)

50. CDP-Diacylglycerol pyrophostatase (n-C16:1), EC 3.6.1.26
   CDP-1,2-dihexadec-9-enoylglycerol + H2O → CMP + 2 H+ + 1,2-dihexadec-9-enoyl-sn-glycerol3-phosphate  (cytosol)

51. Phosphatidate phosphatase (n-C16:1)
   H2O + 1,2-dihexadec-9-enoyl-sn-glycerol3-phosphate → 1,2-Diacyl-sn-glycerol(dihexadec-9-enoyl,n-C16:1) + Phosphate  (cytosol)

52. Diacylglycerol kinase (n-C16:1)
   1,2-Diacyl-sn-glycerol(dihexadec-9-enoyl,n-C16:1) + ATP → ADP + H+ + 1,2-dihexadec-9-enoyl-sn-glycerol3-phosphate  (cytosol)

53. Phosphatidylglycerol synthase (n-C16:1), EC 2.7.8.5
   CDP-1,2-dihexadec-9-enoylglycerol + Glycerol3-phosphate → CMP + H+ + Phosphatidylglycerophosphate(dihexadec-9-enoyl,n-C16:1)  (cytosol)

54. Phosphatidylglycerol phosphate phosphatase (n-C16:1), EC 3.1.3.27
   H2O + Phosphatidylglycerophosphate(dihexadec-9-enoyl,n-C16:1) → Phosphatidylglycerol(dihexadec-9-enoyl,n-C16:1) + Phosphate  (cytosol)

55. Cyclopropane fatty acid synthase (Phosphatidylglycerol, n-C16:0), EC 2.1.1.79
   2 S-Adenosyl-L-methionine + Phosphatidylglycerol(dihexadec-9-enoyl,n-C16:1) → 2 S-Adenosyl-L-homocysteine + cyclopropanephosphatidylglycerol(dihexadec-9,10-cyclo-anoyl,n-C16:0cyclo) + 2 H+  (cytosol)

56. Lysophospholipase L2 (acyltransferase, 2-acyl-glycerophosphoethanolamine, n-C16:1)
   2-Acyl-sn-glycero-3-phosphoethanolamine(n-C16:1) + Phosphatidylglycerol(dihexadec-9-enoyl,n-C16:1) → acylphosphatidylglycerol(n-C16:1) + sn-Glycero-3-phosphoethanolamine  (cytosol)

57. Lysophospholipase L2 (acyltransferase, 2-acyl-glycerophosphoglycerol, n-C16:1)
   2-Acyl-sn-glycero-3-phosphoglycerol(n-C16:1) + Phosphatidylglycerol(dihexadec-9-enoyl,n-C16:1) → acylphosphatidylglycerol(n-C16:1) + Glycerophosphoglycerol  (cytosol)

58. Phosphatidylserine syntase (n-C16:1), EC 2.7.8.8
   CDP-1,2-dihexadec-9-enoylglycerol + L-Serine → CMP + H+ + phosphatidylserine(dihexadec-9-enoyl,n-C16:1)  (cytosol)

59. Phosphatidylserine decarboxylase (n-C16:1), EC 4.1.1.65
   H+ + phosphatidylserine(dihexadec-9-enoyl,n-C16:1) → CO2 + phosphatidylethanolamine(dihexadec-9enoyl,n-C16:1)  (cytosol)

60. Cyclopropane fatty acid synthase (Phosphatidylethanolamine, n-C16:0), EC 2.1.1.79
   2 S-Adenosyl-L-methionine + phosphatidylethanolamine(dihexadec-9enoyl,n-C16:1) → 2 S-Adenosyl-L-homocysteine + cyclopropanephosphatidylethanolamine(dihexadec-9,10-cyclo-anoyl,n-C16:0cyclo) + 2 H+  (cytosol)

61. Acyl-phosphate:glycerol-3-phosphate acyltransferase (C18:0)
   Glycerol3-phosphate + Octadecanoyl-phosphate(n-C18:0) → 1-octadecanoyl-sn-glycerol3-phosphate + H+ + Phosphate  (cytosol)

62. 1-octadecanoyl-sn-glycerol 3-phosphate O-acyltransferase (n-C18:0), EC 2.3.1.51
   1-octadecanoyl-sn-glycerol3-phosphate + Octadecanoyl-ACP(n-C18:0ACP) → acylcarrierprotein + 1,2-dioctadecanoyl-sn-glycerol3-phosphate  (cytosol)

63. CDP-diacylglycerol synthetase (n-C18:0), EC 2.7.7.41
   CTP + H+ + 1,2-dioctadecanoyl-sn-glycerol3-phosphate → CDP-1,2-dioctadecanoylglycerol + Diphosphate  (cytosol)

64. CDP-Diacylglycerol pyrophostatase (n-C18:0), EC 3.6.1.26
   CDP-1,2-dioctadecanoylglycerol + H2O → CMP + 2 H+ + 1,2-dioctadecanoyl-sn-glycerol3-phosphate  (cytosol)

65. Phosphatidate phosphatase (n-C18:0)
   H2O + 1,2-dioctadecanoyl-sn-glycerol3-phosphate → 1,2-Diacyl-sn-glycerol(dioctadecanoyl,n-C18:0) + Phosphate  (cytosol)

66. Diacylglycerol kinase (n-C18:0)
   1,2-Diacyl-sn-glycerol(dioctadecanoyl,n-C18:0) + ATP → ADP + H+ + 1,2-dioctadecanoyl-sn-glycerol3-phosphate  (cytosol)

67. Phosphatidylglycerol synthase (n-C18:0), EC 2.7.8.5
   CDP-1,2-dioctadecanoylglycerol + Glycerol3-phosphate → CMP + H+ + Phosphatidylglycerophosphate(dioctadecanoyl,n-C18:0)  (cytosol)

68. Phosphatidylglycerol phosphate phosphatase (n-C18:0), EC 3.1.3.27
   H2O + Phosphatidylglycerophosphate(dioctadecanoyl,n-C18:0) → Phosphatidylglycerol(dioctadecanoyl,n-C18:0) + Phosphate  (cytosol)

69. Lysophospholipase L2 (acyltransferase, 2-acyl-glycerophosphoethanolamine, n-C18:0)
   2-Acyl-sn-glycero-3-phosphoethanolamine(n-C18:0) + Phosphatidylglycerol(dioctadecanoyl,n-C18:0) → acylphosphatidylglycerol(n-C18:0) + sn-Glycero-3-phosphoethanolamine  (cytosol)

70. Lysophospholipase L2 (acyltransferase, 2-acyl-glycerophosphoglycerol, n-C18:0)
   2-Acyl-sn-glycero-3-phosphoglycerol(n-C18:0) + Phosphatidylglycerol(dioctadecanoyl,n-C18:0) → acylphosphatidylglycerol(n-C18:0) + Glycerophosphoglycerol  (cytosol)

71. Phosphatidylserine syntase (n-C18:0), EC 2.7.8.8
   CDP-1,2-dioctadecanoylglycerol + L-Serine → CMP + H+ + phosphatidylserine(dioctadecanoyl,n-C18:0)  (cytosol)

72. Phosphatidylserine decarboxylase (n-C18:0), EC 4.1.1.65
   H+ + phosphatidylserine(dioctadecanoyl,n-C18:0) → CO2 + phosphatidylethanolamine(dioctadecanoyl,n-C18:0)  (cytosol)

73. Acyl-phosphate:glycerol-3-phosphate acyltransferase (C18:1)
   Glycerol3-phosphate + Octadecanoyl-phosphate(n-C18:1) → 1-octadec-11-enoyl-sn-glycerol3-phosphate + H+ + Phosphate  (cytosol)

74. 1-octadec-7-enoyl-sn-glycerol 3-phosphate O-acyltransferase (n-C18:1), EC 2.3.1.51
   1-octadec-11-enoyl-sn-glycerol3-phosphate + cis-octadec-11-enoyl-[acyl-carrierprotein](n-C18:1) → acylcarrierprotein + 1,2-dioctadec-11-enoyl-sn-glycerol3-phosphate  (cytosol)

75. CDP-diacylglycerol synthetase (n-C18:1), EC 2.7.7.41
   CTP + H+ + 1,2-dioctadec-11-enoyl-sn-glycerol3-phosphate → CDP-1,2-dioctadec-11-enoylglycerol + Diphosphate  (cytosol)

76. CDP-Diacylglycerol pyrophostatase (n-C18:1), EC 3.6.1.26
   CDP-1,2-dioctadec-11-enoylglycerol + H2O → CMP + 2 H+ + 1,2-dioctadec-11-enoyl-sn-glycerol3-phosphate  (cytosol)

77. Phosphatidate phosphatase (n-C18:1)
   H2O + 1,2-dioctadec-11-enoyl-sn-glycerol3-phosphate → 1,2-Diacyl-sn-glycerol(dioctadec-11-enoyl,n-C18:1) + Phosphate  (cytosol)

78. Diacylglycerol kinase (n-C18:1)
   1,2-Diacyl-sn-glycerol(dioctadec-11-enoyl,n-C18:1) + ATP → ADP + H+ + 1,2-dioctadec-11-enoyl-sn-glycerol3-phosphate  (cytosol)

79. Phosphatidylglycerol synthase (n-C18:1), EC 2.7.8.5
   CDP-1,2-dioctadec-11-enoylglycerol + Glycerol3-phosphate → CMP + H+ + Phosphatidylglycerophosphate(dioctadec-11-enoyl,n-C18:1)  (cytosol)

80. Phosphatidylglycerol phosphate phosphatase (n-C18:1), EC 3.1.3.27
   H2O + Phosphatidylglycerophosphate(dioctadec-11-enoyl,n-C18:1) → Phosphatidylglycerol(dioctadec-11-enoyl,n-C18:1) + Phosphate  (cytosol)

81. Cyclopropane fatty acid synthase (Phosphatidylglycerol, n-C18:0), EC 2.1.1.79
   2 S-Adenosyl-L-methionine + Phosphatidylglycerol(dioctadec-11-enoyl,n-C18:1) → 2 S-Adenosyl-L-homocysteine + cyclopropanephosphatidylglycerol(dioctadec-11,12-cyclo-anoyl,n-C18:0cyclo) + 2 H+  (cytosol)

82. Lysophospholipase L2 (acyltransferase, 2-acyl-glycerophosphoethanolamine, n-C18:1)
   2-Acyl-sn-glycero-3-phosphoethanolamine(n-C18:1) + Phosphatidylglycerol(dioctadec-11-enoyl,n-C18:1) → acylphosphatidylglycerol(n-C18:1) + sn-Glycero-3-phosphoethanolamine  (cytosol)

83. Lysophospholipase L2 (acyltransferase, 2-acyl-glycerophosphoglycerol, n-C18:1)
   2-Acyl-sn-glycero-3-phosphoglycerol(n-C18:1) + Phosphatidylglycerol(dioctadec-11-enoyl,n-C18:1) → acylphosphatidylglycerol(n-C18:1) + Glycerophosphoglycerol  (cytosol)

84. Phosphatidylserine syntase (n-C18:1), EC 2.7.8.8
   CDP-1,2-dioctadec-11-enoylglycerol + L-Serine → CMP + H+ + phosphatidylserine(dioctadec-11-enoyl,n-C18:1)  (cytosol)

85. Phosphatidylserine decarboxylase (n-C18:1), EC 4.1.1.65
   H+ + phosphatidylserine(dioctadec-11-enoyl,n-C18:1) → CO2 + phosphatidylethanolamine(dioctadec-11-enoyl,n-C18:1)  (cytosol)

86. Cyclopropane fatty acid synthase (Phosphatidylethanolamine, n-C18:0), EC 2.1.1.79
   2 S-Adenosyl-L-methionine + phosphatidylethanolamine(dioctadec-11-enoyl,n-C18:1) → 2 S-Adenosyl-L-homocysteine + cyclopropanephosphatidylethanolamine(dioctadec-11,12-cyclo-anoyl,n-C18:0cyclo) + 2 H+  (cytosol)

87. Glycerol-3-phosphate acyltransferase (C12:0), EC 2.3.1.15
   Dodecanoyl-ACP(n-C12:0ACP) + Glycerol3-phosphate → 1-dodecanoyl-sn-glycerol3-phosphate + acylcarrierprotein  (cytosol)

88. Glycerol-3-phosphate acyltransferase (C14:0), EC 2.3.1.15
   Glycerol3-phosphate + Myristoyl-ACP(n-C14:0ACP) → 1-tetradecanoyl-sn-glycerol3-phosphate + acylcarrierprotein  (cytosol)

89. Glycerol-3-phosphate acyltransferase (C14:1), EC 2.3.1.15
   Glycerol3-phosphate + cis-tetradec-7-enoyl-[acyl-carrierprotein](n-C14:1) → 1-tetradec-7-enoyl-sn-glycerol3-phosphate + acylcarrierprotein  (cytosol)

90. Glycerol-3-phosphate acyltransferase (C16:0), EC 2.3.1.15
   Glycerol3-phosphate + Palmitoyl-ACP(n-C16:0ACP) → 1-hexadecanoyl-sn-glycerol3-phosphate + acylcarrierprotein  (cytosol)

91. Glycerol-3-phosphate acyltransferase (C16:1), EC 2.3.1.15
   Glycerol3-phosphate + cis-hexadec-9-enoyl-[acyl-carrierprotein](n-C16:1) → 1-hexadec-9-enoyl-sn-glycerol3-phosphate + acylcarrierprotein  (cytosol)

92. Glycerol-3-phosphate acyltransferase (C18:0), EC 2.3.1.15
   Glycerol3-phosphate + Octadecanoyl-ACP(n-C18:0ACP) → 1-octadecanoyl-sn-glycerol3-phosphate + acylcarrierprotein  (cytosol)

93. Glycerol-3-phosphate acyltransferase (C18:1), EC 2.3.1.15
   Glycerol3-phosphate + cis-octadec-11-enoyl-[acyl-carrierprotein](n-C18:1) → 1-octadec-11-enoyl-sn-glycerol3-phosphate + acylcarrierprotein  (cytosol)

94. Phosphatidylserine syntase (n-C14:0)
   CDP-1,2-ditetradecanoylglycerol + L-Serine → CMP + H+ + phosphatidylserine(ditetradecanoyl,n-C14:0)  (cytosol)

95. Phosphatidylserine decarboxylase (n-C14:0)
   H+ + phosphatidylserine(ditetradecanoyl,n-C14:0) → CO2 + phosphatidylethanolamine(ditetradecanoyl,n-C14:0)  (cytosol)

96. Lysophospholipase L2 (acyltransferase, 2-acyl-glycerophosphoglycerol, n-C12:0)
   2-Acyl-sn-glycero-3-phosphoglycerol(n-C12:0) + Phosphatidylglycerol(didodecanoyl,n-C12:0) → acylphosphatidylglycerol(n-C12:0) + Glycerophosphoglycerol  (cytosol)

97. Phosphatidylserine syntase (n-C12:0), EC 2.7.8.8
   CDP-1,2-didodecanoylglycerol + L-Serine → CMP + H+ + phosphatidylserine(didodecanoyl,n-C12:0)  (cytosol)

98. Phosphatidylserine decarboxylase (n-C12:0), EC 4.1.1.65
   H+ + phosphatidylserine(didodecanoyl,n-C12:0) → CO2 + phosphatidylethanolamine(didodecanoyl,n-C12:0)  (cytosol)

99. Acylphosphatase (C12:0)
   Dodecanoly-phosphate(n-C12:0) + H2O → Dodecanoate(n-C12:0) + 2 H+ + Phosphate  (cytosol)

100. 2-acyl-glycerophospho-ethanolamine acyltransferase (n-C12:0)
   2-Acyl-sn-glycero-3-phosphoethanolamine(n-C12:0) + ATP + Dodecanoate(n-C12:0) → AMP + phosphatidylethanolamine(didodecanoyl,n-C12:0) + Diphosphate  (cytosol)

101. 2-acyl-glycerophospho-glycerol acyltransferase (n-C12:0)
   2-Acyl-sn-glycero-3-phosphoglycerol(n-C12:0) + ATP + Dodecanoate(n-C12:0) → AMP + Phosphatidylglycerol(didodecanoyl,n-C12:0) + Diphosphate  (cytosol)

102. Acyl-(acyl carrier protein):phosphate acyltransferase (C14:0)
   H+ + Myristoyl-ACP(n-C14:0ACP) + Phosphate → acylcarrierprotein + Tetradecanoyl-phosphate(n-C14:0)  (cytosol)

103. Acylphosphatase (C14:0)
   H2O + Tetradecanoyl-phosphate(n-C14:0) → 2 H+ + Phosphate + tetradecanoate(n-C14:0)  (cytosol)

104. 2-acyl-glycerophospho-ethanolamine acyltransferase (n-C14:0)
   2-Acyl-sn-glycero-3-phosphoethanolamine(n-C14:0) + ATP + tetradecanoate(n-C14:0) → AMP + phosphatidylethanolamine(ditetradecanoyl,n-C14:0) + Diphosphate  (cytosol)

105. 2-acyl-glycerophospho-glycerol acyltransferase (n-C14:0)
   2-Acyl-sn-glycero-3-phosphoglycerol(n-C14:0) + ATP + tetradecanoate(n-C14:0) → AMP + Phosphatidylglycerol(ditetradecanoyl,n-C14:0) + Diphosphate  (cytosol)

106. Acyl-(acyl carrier protein):phosphate acyltransferase (C14:1)
   H+ + Phosphate + cis-tetradec-7-enoyl-[acyl-carrierprotein](n-C14:1) → acylcarrierprotein + Tetradecanoyl-phosphate(n-C14:1)  (cytosol)

107. Acylphosphatase (C14:1)
   H2O + Tetradecanoyl-phosphate(n-C14:1) → 2 H+ + Phosphate + tetradecenoate(n-C14:1)  (cytosol)

108. 2-acyl-glycerophospho-ethanolamine acyltransferase (n-C14:1)
   2-Acyl-sn-glycero-3-phosphoethanolamine(n-C14:1) + ATP + tetradecenoate(n-C14:1) → AMP + phosphatidylethanolamine(ditetradec-7-enoyl,n-C14:1) + Diphosphate  (cytosol)

109. 2-acyl-glycerophospho-glycerol acyltransferase (n-C14:1)
   2-Acyl-sn-glycero-3-phosphoglycerol(n-C14:1) + ATP + tetradecenoate(n-C14:1) → AMP + Phosphatidylglycerol(ditetradec-7-enoyl,n-C14:1) + Diphosphate  (cytosol)

110. Acyl-(acyl carrier protein):phosphate acyltransferase (C16:0)
   H+ + Palmitoyl-ACP(n-C16:0ACP) + Phosphate → acylcarrierprotein + Hexadecanoyl-phosphate(n-C16:0)  (cytosol)

111. Acylphosphatase (C16:0)
   H2O + Hexadecanoyl-phosphate(n-C16:0) → 2 H+ + Hexadecanoate(n-C16:0) + Phosphate  (cytosol)

112. 2-acyl-glycerophospho-ethanolamine acyltransferase (n-C16:0), EC 2.3.1.40
   2-Acyl-sn-glycero-3-phosphoethanolamine(n-C16:0) + ATP + Hexadecanoate(n-C16:0) → AMP + phosphatidylethanolamine(dihexadecanoyl,n-C16:0) + Diphosphate  (cytosol)

113. 2-acyl-glycerophospho-glycerol acyltransferase (n-C16:0)
   2-Acyl-sn-glycero-3-phosphoglycerol(n-C16:0) + ATP + Hexadecanoate(n-C16:0) → AMP + Phosphatidylglycerol(dihexadecanoyl,n-C16:0) + Diphosphate  (cytosol)

114. Acyl-(acyl carrier protein):phosphate acyltransferase (C16:1)
   H+ + cis-hexadec-9-enoyl-[acyl-carrierprotein](n-C16:1) + Phosphate → acylcarrierprotein + Hexadecanoyl-phosphate(n-C16:1)  (cytosol)

115. Acylphosphatase (C16:1)
   H2O + Hexadecanoyl-phosphate(n-C16:1) → 2 H+ + Hexadecenoate(n-C16:1) + Phosphate  (cytosol)

116. 2-acyl-glycerophospho-ethanolamine acyltransferase (n-C16:1)
   2-Acyl-sn-glycero-3-phosphoethanolamine(n-C16:1) + ATP + Hexadecenoate(n-C16:1) → AMP + phosphatidylethanolamine(dihexadec-9enoyl,n-C16:1) + Diphosphate  (cytosol)

117. 2-acyl-glycerophospho-glycerol acyltransferase (n-C16:1)
   2-Acyl-sn-glycero-3-phosphoglycerol(n-C16:1) + ATP + Hexadecenoate(n-C16:1) → AMP + Phosphatidylglycerol(dihexadec-9-enoyl,n-C16:1) + Diphosphate  (cytosol)

118. Acyl-(acyl carrier protein):phosphate acyltransferase (C18:0)
   H+ + Octadecanoyl-ACP(n-C18:0ACP) + Phosphate → acylcarrierprotein + Octadecanoyl-phosphate(n-C18:0)  (cytosol)

119. Acylphosphatase (C18:0)
   H2O + Octadecanoyl-phosphate(n-C18:0) → 2 H+ + octadecanoate(n-C18:0) + Phosphate  (cytosol)

120. 2-acyl-glycerophospho-ethanolamine acyltransferase (n-C18:0), EC 2.3.1.40
   2-Acyl-sn-glycero-3-phosphoethanolamine(n-C18:0) + ATP + octadecanoate(n-C18:0) → AMP + phosphatidylethanolamine(dioctadecanoyl,n-C18:0) + Diphosphate  (cytosol)

121. 2-acyl-glycerophospho-glycerol acyltransferase (n-C18:0)
   2-Acyl-sn-glycero-3-phosphoglycerol(n-C18:0) + ATP + octadecanoate(n-C18:0) → AMP + Phosphatidylglycerol(dioctadecanoyl,n-C18:0) + Diphosphate  (cytosol)

122. Acyl-(acyl carrier protein):phosphate acyltransferase (C18:1)
   H+ + cis-octadec-11-enoyl-[acyl-carrierprotein](n-C18:1) + Phosphate → acylcarrierprotein + Octadecanoyl-phosphate(n-C18:1)  (cytosol)

123. Acylphosphatase (C18:1)
   H2O + Octadecanoyl-phosphate(n-C18:1) → 2 H+ + octadecenoate(n-C18:1) + Phosphate  (cytosol)

124. 2-acyl-glycerophospho-ethanolamine acyltransferase (n-C18:1)
   2-Acyl-sn-glycero-3-phosphoethanolamine(n-C18:1) + ATP + octadecenoate(n-C18:1) → AMP + phosphatidylethanolamine(dioctadec-11-enoyl,n-C18:1) + Diphosphate  (cytosol)